One subsystem of 172827.0 (lanl/friendlyNets), a genome-scale metabolic model of Meiothermus taiwanensis: 10 reactions and 14 genes.
The model file names no subsystems; reactions are grouped by the subsystem or pathway that their identifiers have in BiGG, VMH, KEGG or MetaCyc, so a group may be only a fragment of its pathway.

1. NADPH:NAD+ oxidoreductase (B-specific), EC 1.6.1.1, 1.6.1.2, 1.6.1.3
   NAD + NADPH ⇌ NADH + NADP  (cytosol)
   Genes: WP_027888796.1 or WP_027888797.1 or WP_027888795.1

2. Nicotinate D-ribonucleotide phosphohydrolase, EC 3.1.3.5
   Nicotinate ribonucleotide + H2O → Nicotinate D-ribonucleoside + Phosphate  (cytosol)
   Genes: WP_027886450.1 or WP_036196969.1 or WP_027887813.1 or WP_027887943.1

3. Nicotinate D-ribonucleoside:orthophosphate ribosyltransferase, EC 2.4.2.1
   Phosphate + Nicotinate D-ribonucleoside ⇌ Niacin + H+ + Ribose 1-phosphate  (cytosol)
   Genes: WP_027886630.1 or WP_027886725.1

4. Nicotinate D-ribonucleotide:diphosphate phosphoribosyltransferase, EC 2.4.2.11
   PRPP + Niacin → PPi + Nicotinate ribonucleotide  (cytosol)

5. Nicotinamide-D-ribonucleotide amidohydrolase, EC 3.5.1.42
   H2O + Nicotinamide ribonucleotide ⇌ NH3 + Nicotinate ribonucleotide  (cytosol)
   Genes: WP_027887486.1

6. N-Ribosylnicotinamide:orthophosphate ribosyltransferase, EC 2.4.2.1
   Phosphate + N-Ribosylnicotinamide ⇌ H+ + Nicotinamide + Ribose 1-phosphate  (cytosol)
   Genes: WP_027886630.1 or WP_027886725.1

7. nicotinamide-D-ribonucleotide:diphosphate phospho-alpha-D-ribosyltransferase, EC 2.4.2.12
   PPi + Nicotinamide ribonucleotide ⇌ Nicotinamide + PRPP  (cytosol)
   Genes: WP_150117986.1

8. Nicotinamide ribonucleotide phosphohydrolase, EC 3.1.3.5
   Nicotinamide ribonucleotide + H2O → N-Ribosylnicotinamide + Phosphate  (cytosol)
   Genes: WP_027886450.1 or WP_027887813.1 or WP_027887943.1

9. ATP:N-ribosylnicotinamide 5'-phosphotransferase, EC 2.7.1.22
   ATP + N-Ribosylnicotinamide → ADP + H+ + Nicotinamide ribonucleotide  (cytosol)
   Genes: WP_043982135.1

10. ATP:nicotinamide-nucleotide adenylyltransferase, EC 2.7.7.1, 2.7.7.18
   ATP + Nicotinamide ribonucleotide → NAD + PPi  (cytosol)
   Genes: WP_043982135.1 or WP_223299619.1 or WP_245392509.1

Subsystem: Nicotinate and nicotinamide metabolism